One subsystem of C_beijerinckii_13821 (DriesClose/Validation-PaRMMoSaHN), a genome-scale metabolic model of an organism or community that the file does not name: 5 reactions and 3 genes.

1. Benzaldehyde:NAD+ oxidoreductase, EC 1.2.1.29
   H2O + NAD + Benzaldehyde <-> 2 H+ + NADH + Benzoate  (cytosol)
   Genes: EGBHEG_04120 or EGBHEG_26430 or EGBHEG_26450

2. Gentisate aldehyde:NAD+ oxidoreductase, EC 1.2.1.29
   H2O + NAD + Gentisate aldehyde <-> 2 H+ + NADH + Gentisate  (cytosol)
   Genes: EGBHEG_04120 or EGBHEG_26430 or EGBHEG_26450

3. 4-Hydroxyphenylacetaldehyde:NAD+ oxidoreductase, EC 1.2.1.29
   H2O + NAD + 4-Hydroxyphenylacetaldehyde <-> 2 H+ + NADH + 4-Hydroxyphenylacetate  (cytosol)
   Genes: EGBHEG_04120 or EGBHEG_26430 or EGBHEG_26450

4. 3,4-Dihydroxyphenylacetaldehyde:NAD+ oxidoreductase, EC 1.2.1.29
   H2O + NAD + Protocatechuatealdehyde <-> 2 H+ + NADH + Homoprotocatechuate  (cytosol)
   Genes: EGBHEG_04120 or EGBHEG_26430 or EGBHEG_26450

5. p-cumic aldehyde:NAD+ oxidoreductase, EC 1.2.1.29
   H2O + NAD + Cuminaldehyde <-> 2 H+ + NADH + p-Cumate  (cytosol)
   Genes: EGBHEG_04120 or EGBHEG_26430 or EGBHEG_26450

Subsystem: p-cymene degradation to p-cumate